# Metabolic pathways - Tumebacillus algifaecis (part 6 of 6)
KEGG pathway tab01100
Organism: Tumebacillus algifaecis (Prokaryotes > Bacteria > Bacilli > Tumebacillus)
Derived from the reference map by orthology, which does not show that the pathway is active here.

[Further reactions]
  4-Methyl-2-oxopentanoate <=> L-Leucine. L-Leucine + H2O + NAD+ <=> 4-Methyl-2-oxopentanoate + Ammonia + NADH + H+ (R01088, EC 1.4.1.9). Catalysed by leucine dehydrogenase: CIG75_08405.
  Links Enzyme N6-(lipoyl)lysine + 4-Methyl-2-oxopentanoate and [Dihydrolipoyllysine-residue (2-methylpropanoyl)transferase] S-(3-methylbutanoyl)dihydrolipoyllysine. 4-Methyl-2-oxopentanoate + Enzyme N6-(lipoyl)lysine <=> [Dihydrolipoyllysine-residue (2-methylpropanoyl)transferase] S-(3-methylbutanoyl)dihydrolipoyllysine + CO2 (R01702, EC 1.2.4.4). Catalysed by 2-oxoisovalerate dehydrogenase E1 component subunit alpha: CIG75_08415; 2-oxoisovalerate dehydrogenase E1 component subunit beta: CIG75_08420.
  L-Alanine <=> Pyruvate. L-Alanine + NAD+ + H2O <=> Pyruvate + Ammonia + NADH + H+ (R00396, EC 1.4.1.1). Catalysed by alanine dehydrogenase: ald (CIG75_08560).
  L-Alanine <=> D-Alanine (R00401, EC 5.1.1.1). Catalysed by alanine racemase: CIG75_17945.
  Formate <=> CO2. Formate + NAD+ <=> H+ + CO2 + NADH (R00519, EC 1.17.1.9). Catalysed by formate dehydrogenase major subunit: CIG75_09835.
  Formate <=> Oxalate. Oxalate <=> Formate + CO2 (R00522, EC 4.1.1.2). Catalysed by oxalate decarboxylase: CIG75_03965.
  D-Arginine <=> 5-Guanidino-2-oxopentanoate. D-Arginine + 2-Oxo acid <=> 5-Guanidino-2-oxopentanoate + D-Amino acid (R02924, EC 2.6.1.21). Catalysed by D-alanine transaminase: dat.
  Indole <=> L-Tryptophan. L-Tryptophan + H2O <=> Indole + Pyruvate + Ammonia (R00673, EC 4.1.99.1). Catalysed by tryptophanase: CIG75_15650.
  Indole <=> L-Tryptophan. L-Serine + Indole <=> L-Tryptophan + H2O (R00674, EC 4.2.1.20). Catalysed by tryptophan synthase alpha chain: CIG75_10885; tryptophan synthase beta chain: trpB.
  O-Phospho-L-serine <=> L-Cysteine. O-Phospho-L-serine + Hydrogen sulfide <=> L-Cysteine + Orthophosphate (R07274, EC 2.5.1.47). Catalysed by cysteine synthase: cysK.
  O-Phospho-L-serine <=> S-Sulfo-L-cysteine. O-Phospho-L-serine + Thiosulfate <=> S-Sulfo-L-cysteine + Orthophosphate (R12092, EC 2.8.5.1). Catalysed by S-sulfo-L-cysteine synthase (3-phospho-L-serine-dependent): CIG75_03435, CIG75_03440.
  Thiamine <=> 5-(2-Hydroxyethyl)-4-methylthiazole + 4-Amino-5-hydroxymethyl-2-methylpyrimidine. Thiamine + H2O <=> 4-Amino-5-hydroxymethyl-2-methylpyrimidine + 5-(2-Hydroxyethyl)-4-methylthiazole + H+ (R02133, EC 3.5.99.2). Catalysed by thiaminase (transcriptional activator TenA): tenA (CIG75_04580).
  4-Amino-5-aminomethyl-2-methylpyrimidine <=> 4-Amino-5-hydroxymethyl-2-methylpyrimidine. 4-Amino-5-aminomethyl-2-methylpyrimidine + H2O <=> 4-Amino-5-hydroxymethyl-2-methylpyrimidine + Ammonia (R09993, EC 3.5.99.2). Catalysed by thiaminase (transcriptional activator TenA): tenA.
  Thymine <=> Thymidine. Thymidine + Orthophosphate <=> Thymine + 2-Deoxy-D-ribose 1-phosphate (R01570, EC 2.4.2.2). Catalysed by pyrimidine-nucleoside phosphorylase: deoA.
  Thymidine <=> dTMP. ATP + Thymidine <=> ADP + dTMP (R01567, EC 2.7.1.21). Catalysed by thymidine kinase: CIG75_01795.
  dTTP <=> dTMP. dTTP + H2O <=> dTMP + Diphosphate (R11323, EC 3.6.1.-). Catalysed by nucleoside triphosphate pyrophosphatase: CIG75_08060.
  Thymidine <=> dTMP. dTMP + H2O <=> Thymidine + Orthophosphate (R01569, EC 3.1.3.5). Catalysed by 5'-nucleotidase: CIG75_05255, CIG75_15225; 5'/3'-nucleotidase: CIG75_09975.
  3-Hydroxypimeloyl-CoA <=> 3-Oxopimeloyl-CoA. 3-Hydroxypimeloyl-CoA + NAD+ <=> 3-Oxopimeloyl-CoA + NADH + H+ (R05305, EC 1.1.1.35). Catalysed by 3-hydroxyacyl-CoA dehydrogenase: CIG75_16155.
  3-Oxopimeloyl-CoA <=> Glutaryl-CoA. 3-Oxopimeloyl-CoA + CoA <=> Glutaryl-CoA + Acetyl-CoA (R05586, EC 2.3.1.16). Catalysed by acetyl-CoA acyltransferase: CIG75_16150.
  Biotin <=> Biotinyl-5'-AMP. ATP + Biotin <=> Diphosphate + Biotinyl-5'-AMP (R01074, EC 6.3.4.15). Catalysed by BirA family transcriptional regulator, biotin operon repressor / biotin---[acetyl-CoA-carboxylase] ligase: CIG75_09890.
  Biotinyl-5'-AMP <=> Holo-[carboxylase]. Biotinyl-5'-AMP + Apo-[carboxylase] <=> AMP + Holo-[carboxylase] (R05145, EC 6.3.4.15). Catalysed by BirA family transcriptional regulator, biotin operon repressor / biotin---[acetyl-CoA-carboxylase] ligase: CIG75_09890.
  HCO3- <=> CO2. HCO3- + H+ <=> CO2 + H2O (R10092, EC 4.2.1.1). Catalysed by carbonic anhydrase: CIG75_04890.
  S-Adenosyl-L-homocysteine <=> S-Inosyl-L-homocysteine. S-Adenosyl-L-homocysteine + H2O <=> S-Inosyl-L-homocysteine + Ammonia (R00193, EC 3.5.4.28). Catalysed by 5-methylthioadenosine/S-adenosylhomocysteine deaminase: CIG75_03635, CIG75_09965.
  Tetrahydrobiopterin <=> 4a-Hydroxytetrahydrobiopterin. L-Phenylalanine + Tetrahydrobiopterin + Oxygen <=> L-Tyrosine + 4a-Hydroxytetrahydrobiopterin (R07211, EC 1.14.16.1). Catalysed by phenylalanine-4-hydroxylase: CIG75_16730.
  Reduced FMN <=> FMN. Reduced FMN + NADP+ <=> FMN + NADPH + H+ (R05706, EC 1.5.1.38). Catalysed by FMN reductase (NADPH): CIG75_03505.
  Reduced FMN <=> Dimethylbenzimidazole. Reduced FMN + Oxygen <=> Dimethylbenzimidazole + D-Erythrose 4-phosphate + H2O (R09083, EC 1.13.11.79). Catalysed by 5,6-dimethylbenzimidazole synthase: bluB (CIG75_03810).
  Reduced FMN <=> Prenylated FMNH2. Dimethylallyl phosphate + Reduced FMN <=> Prenylated FMNH2 + Orthophosphate (R11225, EC 2.5.1.129). Catalysed by flavin prenyltransferase: CIG75_09640.
  (GalNAc)2 (GlcA)1 (S)2 <=> DWA-2. G12336 + H2O <=> DWA-2 + N-Acetylgalactosamine 4-sulfate (R07825, EC 3.2.1.35). Catalysed by hyaluronoglucosaminidase: CIG75_10185.
  Molybdoenzyme molybdenum cofactor <=> Guanylyl molybdenum cofactor. Molybdoenzyme molybdenum cofactor + GTP <=> Guanylyl molybdenum cofactor + Diphosphate (R11581, EC 2.7.7.77). Catalysed by molybdenum cofactor guanylyltransferase: CIG75_18785.
  Propanoate <=> Propanoyl-CoA. ATP + Propanoate + CoA <=> AMP + Diphosphate + Propanoyl-CoA (R00925, EC 6.2.1.1). Catalysed by acetyl-CoA synthetase: CIG75_07675, CIG75_09435.
  D-Tagatose 6-phosphate <=> D-Tagatose 1,6-bisphosphate. D-Tagatose 6-phosphate + ATP <=> D-Tagatose 1,6-bisphosphate + ADP (R03236, EC 2.7.1.11). Catalysed by 6-phosphofructokinase 1: pfkA.
  D-Tagatose 6-phosphate <=> D-Tagatose 1,6-bisphosphate. CTP + D-Tagatose 6-phosphate <=> CDP + D-Tagatose 1,6-bisphosphate (R03237, EC 2.7.1.11). Catalysed by 6-phosphofructokinase 1: pfkA.
  D-Tagatose 6-phosphate <=> D-Tagatose 1,6-bisphosphate. UTP + D-Tagatose 6-phosphate <=> UDP + D-Tagatose 1,6-bisphosphate (R03238, EC 2.7.1.11). Catalysed by 6-phosphofructokinase 1: pfkA.
  D-Tagatose 6-phosphate <=> D-Tagatose 1,6-bisphosphate. ITP + D-Tagatose 6-phosphate <=> IDP + D-Tagatose 1,6-bisphosphate (R03239, EC 2.7.1.11). Catalysed by 6-phosphofructokinase 1: pfkA.
  myo-Inositol 4-phosphate <=> myo-Inositol. myo-Inositol 4-phosphate + H2O <=> myo-Inositol + Orthophosphate (R01186, EC 3.1.3.25). Catalysed by myo-inositol-1(or 4)-monophosphatase: CIG75_16590.
  4-Aminobutyraldehyde <=> 4-Aminobutanoate. 4-Aminobutyraldehyde + NADP+ + H2O <=> 4-Aminobutanoate + NADPH + H+ (R01986, EC 1.2.1.3). Catalysed by aldehyde dehydrogenase (NAD+): CIG75_04085.
  4-Aminobutyraldehyde <=> 4-Aminobutanoate. 4-Aminobutyraldehyde + NAD+ + H2O <=> 4-Aminobutanoate + NADH + H+ (R02549, EC 1.2.1.3). Catalysed by aldehyde dehydrogenase (NAD+): CIG75_04085.
  Putrescine <=> 4-Aminobutyraldehyde. Putrescine + 2-Oxoglutarate <=> 4-Aminobutyraldehyde + L-Glutamate (R01155, EC 2.6.1.82). Catalysed by putrescine aminotransferase: CIG75_07695.
  Creatinine <=> Creatine. Creatinine + H2O <=> Creatine (R01884, EC 3.5.2.10). Catalysed by creatinine amidohydrolase: CIG75_11425.
  L-Glutamate 5-semialdehyde <=> L-Glutamate. L-Glutamate 5-semialdehyde + NAD+ + H2O <=> L-Glutamate + NADH + H+ (R00245, EC 1.2.1.88). Catalysed by 1-pyrroline-5-carboxylate dehydrogenase: pruA.
  3'-Phosphoadenylyl sulfate <=> Adenylyl sulfate. 3'-Phosphoadenylyl sulfate + H2O <=> Adenylyl sulfate + Orthophosphate (R00508, EC 3.1.3.7). Catalysed by bifunctional oligoribonuclease and PAP phosphatase NrnA: CIG75_11790, CIG75_20365.
  sn-Glycerol 3-phosphate <=> Glycerone phosphate. sn-Glycerol 3-phosphate + NAD+ <=> Glycerone phosphate + NADH + H+ (R00842, EC 1.1.1.94). Catalysed by glycerol-3-phosphate dehydrogenase (NAD(P)+): CIG75_09410.
  sn-Glycerol 3-phosphate <=> Glycerone phosphate. sn-Glycerol 3-phosphate + NADP+ <=> Glycerone phosphate + NADPH + H+ (R00844, EC 1.1.1.94). Catalysed by glycerol-3-phosphate dehydrogenase (NAD(P)+): CIG75_09410.
  sn-Glycerol 3-phosphate <=> Glycerol. ATP + Glycerol <=> ADP + sn-Glycerol 3-phosphate (R00847, EC 2.7.1.30). Catalysed by glycerol kinase: glpK (CIG75_08935).
  sn-Glycerol 3-phosphate <=> Glycerone phosphate. sn-Glycerol 3-phosphate + FAD <=> Glycerone phosphate + FADH2 (R00848, EC 1.1.5.3). Catalysed by glycerol-3-phosphate dehydrogenase: CIG75_17690.
  sn-Glycerol 3-phosphate <=> 1-Acyl-sn-glycerol 3-phosphate. Acyl phosphate + sn-Glycerol 3-phosphate <=> 1-Acyl-sn-glycerol 3-phosphate + Orthophosphate (R12241, EC 2.3.1.275). Catalysed by acyl phosphate:glycerol-3-phosphate acyltransferase: plsY (CIG75_09405), plsY (CIG75_15565), plsY (CIG75_15835).
  1,2-Diacyl-sn-glycerol <=> Phosphatidate. ATP + 1,2-Diacyl-sn-glycerol <=> ADP + Phosphatidate (R02240, EC 2.7.1.107). Catalysed by diacylglycerol kinase (ATP): CIG75_14720; diacylglycerol kinase (ATP): CIG75_03840.
  Diglucosyldiacylglycerol <=> Glycerophosphoglycoglycerolipid. Phosphatidylglycerol + Diglucosyldiacylglycerol <=> 1,2-Diacyl-sn-glycerol + Glycerophosphoglycoglycerolipid (R05081, EC 2.7.8.20). Catalysed by lipoteichoic acid synthase: CIG75_17130.
  alpha-Kojibiosyldiacylglycerol <=> Glycerophosphoglycoglycerolipid. Phosphatidylglycerol + alpha-Kojibiosyldiacylglycerol <=> 1,2-Diacyl-sn-glycerol + Glycerophosphoglycoglycerolipid (R10849, EC 2.7.8.20). Catalysed by lipoteichoic acid synthase: CIG75_17130.
  N-Acetyl-D-glucosamine 6-phosphate <=> D-Glucosamine 6-phosphate. N-Acetyl-D-glucosamine 6-phosphate + H2O <=> D-Glucosamine 6-phosphate + Acetate (R02059, EC 3.5.1.25). Catalysed by N-acetylglucosamine-6-phosphate deacetylase: nagA (CIG75_10245).
  N-Acetyl-D-glucosamine 6-phosphate <=> N-Acetylmuramic acid 6-phosphate. (R)-Lactate + N-Acetyl-D-glucosamine 6-phosphate <=> N-Acetylmuramic acid 6-phosphate + H2O (R08555, EC 4.2.1.126). Catalysed by N-acetylmuramic acid 6-phosphate etherase: murQ (CIG75_10200).
  3-(Methylthio)propanoate <=> 1,2-Dihydroxy-5-(methylthio)pent-1-en-3-one. 1,2-Dihydroxy-5-(methylthio)pent-1-en-3-one + Oxygen <=> 3-(Methylthio)propanoate + Formate + CO (R07363, EC 1.13.11.53). Catalysed by 1,2-dihydroxy-3-keto-5-methylthiopentene dioxygenase: CIG75_15765.
  CDP-diacylglycerol <=> Phosphatidylglycerophosphate. CDP-diacylglycerol + sn-Glycerol 3-phosphate <=> CMP + Phosphatidylglycerophosphate (R01801, EC 2.7.8.5). Catalysed by CDP-diacylglycerol---glycerol-3-phosphate 3-phosphatidyltransferase: pgsA (CIG75_11595).
  CDP-diacylglycerol + Phosphatidylglycerol <=> Cardiolipin. Phosphatidylglycerol + CDP-diacylglycerol <=> Cardiolipin + CMP (R02030, EC 2.7.8.41). Catalysed by cardiolipin synthase (CMP-forming): pgsA (CIG75_02060).
  Cardiolipin <=> Phosphatidylglycerol. 2 Phosphatidylglycerol <=> Cardiolipin + Glycerol (R07390, EC 2.7.8.-). Catalysed by cardiolipin synthase A/B: cls (CIG75_03055), cls (CIG75_16665).
  D-Glucose 6-phosphate <=> D-Glucose. ATP + D-Glucose <=> ADP + D-Glucose 6-phosphate (R00299, EC 2.7.1.2). Catalysed by glucokinase: CIG75_04695.
  D-Glucose 6-phosphate <=> D-Fructose 6-phosphate (R00771, EC 5.3.1.9). Catalysed by glucose-6-phosphate isomerase: CIG75_02620, CIG75_18460; glucose/mannose-6-phosphate isomerase: CIG75_16050.
  D-Ornithine <=> 5-Amino-2-oxopentanoic acid. D-Ornithine + 2-Oxo acid <=> 5-Amino-2-oxopentanoic acid + D-Amino acid (R02459, EC 2.6.1.21). Catalysed by D-alanine transaminase: dat.
  Glutathione <=> Cys-Gly. Glutathione + H2O <=> Cys-Gly + L-Glutamate (R00494, EC 3.4.19.13). Catalysed by gamma-glutamyltranspeptidase / glutathione hydrolase: CIG75_03465.
  Cys-Gly <=> Glycine + L-Cysteine. Cys-Gly + H2O <=> L-Cysteine + Glycine (R00899, EC 3.4.11.1). Catalysed by leucyl aminopeptidase: CIG75_08940, CIG75_09035, CIG75_16280.
  Glutathione <=> (5-L-Glutamyl)-L-amino acid. Glutathione + L-Amino acid <=> Cys-Gly + (5-L-Glutamyl)-L-amino acid (R01262, EC 2.3.2.2). Catalysed by gamma-glutamyltranspeptidase / glutathione hydrolase: CIG75_03465.
  R-S-Glutathione <=> R-S-Cysteinylglycine. R-S-Glutathione + H2O <=> R-S-Cysteinylglycine + L-Glutamate (R03916, EC 2.3.2.2). Catalysed by gamma-glutamyltranspeptidase / glutathione hydrolase: CIG75_03465.
  R-S-Cysteinylglycine <=> S-Substituted L-cysteine. R-S-Cysteinylglycine + H2O <=> S-Substituted L-cysteine + Glycine (R04951, EC 3.4.11.1). Catalysed by leucyl aminopeptidase: CIG75_08940, CIG75_09035, CIG75_16280.
  Glutathione disulfide <=> Glutathione. Hydrogen peroxide + 2 Glutathione <=> Glutathione disulfide + 2 H2O (R00274, EC 1.11.1.9). Catalysed by glutathione peroxidase: CIG75_17220.
  Nitroalkane <=> Nitrite. Ethylnitronate + Oxygen + Reduced FMN <=> Acetaldehyde + Nitrite + FMN + H2O (R00025, EC 1.13.12.16). Catalysed by nitronate monooxygenase: CIG75_10660.
  L-Asparagine <=> L-Aspartate. L-Asparagine + H2O <=> L-Aspartate + Ammonia (R00485, EC 3.5.1.1). Catalysed by L-asparaginase: CIG75_09310.
  L-Asparagine <=> L-Aspartate. ATP + L-Aspartate + L-Glutamine + H2O <=> AMP + Diphosphate + L-Asparagine + L-Glutamate (R00578, EC 6.3.5.4). Catalysed by asparagine synthase (glutamine-hydrolysing): asnB (CIG75_08215), asnB (CIG75_14590).
  ITP <=> IMP. ITP + H2O <=> IMP + Diphosphate (R00720, EC 3.6.1.66). Catalysed by XTP/dITP diphosphohydrolase: CIG75_02640, CIG75_07810.
  ITP <=> IDP. ATP + IDP <=> ADP + ITP (R00722, EC 2.7.4.6). Catalysed by nucleoside-diphosphate kinase: CIG75_09665.
  ADP-ribose <=> D-Ribose 5-phosphate. ADP-ribose + H2O <=> AMP + D-Ribose 5-phosphate (R01054, EC 3.6.1.13, 3.6.1.-). Catalysed by ADP-ribose diphosphatase: CIG75_08535.
  2-Oxosuccinamate <=> Oxaloacetate. 2-Oxosuccinamate + H2O <=> Oxaloacetate + Ammonia (R00348, EC 3.5.1.3). Catalysed by omega-amidase: CIG75_07240.
  Acyl-[acyl-carrier protein] <=> trans-2,3-Dehydroacyl-[acyl-carrier protein]. Acyl-[acyl-carrier protein] + NADP+ <=> trans-2,3-Dehydroacyl-[acyl-carrier protein] + NADPH + H+ (R01404, EC 1.3.1.10, 1.3.1.104). Catalysed by enoyl-[acyl-carrier protein] reductase I: CIG75_05060; enoyl-[acyl-carrier protein] reductase III: CIG75_05115.
  Cob(I)alamin <=> Cobamide coenzyme. ATP + Cob(I)alamin <=> Triphosphate + Cobamide coenzyme (R01492, EC 2.5.1.17). Catalysed by cob(I)alamin adenosyltransferase: CIG75_14960; cob(I)alamin adenosyltransferase: cobO.
  Deoxycytidine <=> dCMP. dCMP + H2O <=> Deoxycytidine + Orthophosphate (R01664, EC 3.1.3.5). Catalysed by 5'-nucleotidase: CIG75_05255, CIG75_15225; 5'/3'-nucleotidase: CIG75_09975.
  Deoxycytidine <=> dCMP. ATP + Deoxycytidine <=> ADP + dCMP (R01666, EC 2.7.1.74). Catalysed by deoxyadenosine/deoxycytidine kinase: CIG75_00125.
  (R)-S-Lactoylglutathione <=> (R)-Lactate. (R)-S-Lactoylglutathione + H2O <=> Glutathione + (R)-Lactate (R01736, EC 3.1.2.6). Catalysed by hydroxyacylglutathione hydrolase: CIG75_08915.
  O-Acetyl-L-homoserine <=> L-Homoserine. Acetyl-CoA + L-Homoserine <=> CoA + O-Acetyl-L-homoserine (R01776, EC 2.3.1.31). Catalysed by homoserine O-acetyltransferase/O-succinyltransferase: CIG75_07730.
  O-Acetyl-L-homoserine <=> L-Homocysteine. O-Acetyl-L-homoserine + Thiosulfate + Thioredoxin + H+ <=> L-Homocysteine + Sulfite + Thioredoxin disulfide + Acetate (R02026). Catalysed by cystathionine gamma-synthase: CIG75_09295.
  Imidazole-4-acetaldehyde <=> Imidazole-4-acetate. Imidazole-4-acetaldehyde + NAD+ + H2O <=> Imidazole-4-acetate + NADH + H+ (R04065, EC 1.2.1.3). Catalysed by aldehyde dehydrogenase (NAD+): CIG75_04085.
  (S)-Lactaldehyde <=> Methylglyoxal. (S)-Lactaldehyde + NADP+ <=> Methylglyoxal + NADPH + H+ (R02260, EC 1.1.1.283). Catalysed by methylglyoxal/glyoxal reductase: CIG75_00790, CIG75_01190.
  Nicotinamide-beta-riboside <=> Nicotinamide. Nicotinamide-beta-riboside + Orthophosphate <=> Nicotinamide + alpha-D-Ribose 1-phosphate (R02294, EC 2.4.2.1). Catalysed by purine-nucleoside phosphorylase: deoD.
  Nicotinamide-beta-riboside <=> Nicotinamide D-ribonucleotide. Nicotinamide D-ribonucleotide + H2O <=> Nicotinamide-beta-riboside + Orthophosphate (R02323, EC 3.1.3.5). Catalysed by 5'-nucleotidase: CIG75_05255, CIG75_15225; 5'/3'-nucleotidase: CIG75_09975.
  Nicotinamide D-ribonucleotide <=> NAD+. ATP + Nicotinamide D-ribonucleotide <=> Diphosphate + NAD+ (R00137, EC 2.7.7.18). Catalysed by nicotinate-nucleotide adenylyltransferase: CIG75_07060.
  Deoxycytidine <=> Deoxyuridine. Deoxycytidine + H2O <=> Deoxyuridine + Ammonia (R02485, EC 3.5.4.5). Catalysed by cytidine deaminase: CIG75_14715.
  Deoxyuridine <=> dUMP. ATP + Deoxyuridine <=> ADP + dUMP (R02099, EC 2.7.1.21). Catalysed by thymidine kinase: CIG75_01795.
  Deoxyuridine <=> dUMP. dUMP + H2O <=> Deoxyuridine + Orthophosphate (R02102, EC 3.1.3.5). Catalysed by 5'-nucleotidase: CIG75_05255, CIG75_15225; 5'/3'-nucleotidase: CIG75_09975.
  Deoxyuridine <=> Uracil. Deoxyuridine + Orthophosphate <=> Uracil + 2-Deoxy-D-ribose 1-phosphate (R02484, EC 2.4.2.2, 2.4.2.1). Catalysed by pyrimidine-nucleoside phosphorylase: deoA; purine-nucleoside phosphorylase: deoD.
  (R)-S-Lactoylglutathione <=> Methylglyoxal. (R)-S-Lactoylglutathione <=> Glutathione + Methylglyoxal (R02530, EC 4.4.1.5). Catalysed by lactoylglutathione lyase: CIG75_15705.
  beta-D-Fructose 6-phosphate <=> alpha-D-Glucose 6-phosphate. alpha-D-Glucose 6-phosphate <=> beta-D-Fructose 6-phosphate (R02740, EC 5.3.1.9). Catalysed by glucose-6-phosphate isomerase: CIG75_02620, CIG75_18460; glucose/mannose-6-phosphate isomerase: CIG75_16050.
  2-Deoxy-D-ribose 1-phosphate <=> 2-Deoxy-D-ribose 5-phosphate (R02749, EC 5.4.2.7). Catalysed by phosphopentomutase: CIG75_08575.
  2-Deoxy-D-ribose 5-phosphate <=> D-Glyceraldehyde 3-phosphate. 2-Deoxy-D-ribose 5-phosphate <=> D-Glyceraldehyde 3-phosphate + Acetaldehyde (R01066, EC 4.1.2.4). Catalysed by deoxyribose-phosphate aldolase: deoC (CIG75_14785).
  3-Oxoacyl-[acyl-carrier protein] <=> (3R)-3-Hydroxyacyl-[acyl-carrier protein]. (3R)-3-Hydroxyacyl-[acyl-carrier protein] + NADP+ <=> 3-Oxoacyl-[acyl-carrier protein] + NADPH + H+ (R02767, EC 1.1.1.100). Catalysed by 3-oxoacyl-[acyl-carrier protein] reductase: CIG75_10100, CIG75_12360, CIG75_13605.
  (3R)-3-Hydroxyacyl-[acyl-carrier protein] <=> trans-2,3-Dehydroacyl-[acyl-carrier protein]. (3R)-3-Hydroxyacyl-[acyl-carrier protein] <=> trans-2,3-Dehydroacyl-[acyl-carrier protein] + H2O (R10208, EC 4.2.1.59). Catalysed by 3-hydroxyacyl-[acyl-carrier-protein] dehydratase: fabZ.
  UDP-N-acetylmuramoyl-L-alanine <=> UDP-N-acetylmuramoyl-L-alanyl-D-glutamate. ATP + UDP-N-acetylmuramoyl-L-alanine + D-Glutamate <=> ADP + Orthophosphate + UDP-N-acetylmuramoyl-L-alanyl-D-glutamate (R02783, EC 6.3.2.9). Catalysed by UDP-N-acetylmuramoylalanine--D-glutamate ligase: CIG75_13495.
  UDP-N-acetylmuramoyl-L-alanyl-gamma-D-glutamyl-L-lysine <=> UDPMurNAc(oyl-L-Ala-D-gamma-Glu-L-Lys-D-Ala-D-Ala). ATP + UDP-N-acetylmuramoyl-L-alanyl-gamma-D-glutamyl-L-lysine + D-Alanyl-D-alanine <=> ADP + Orthophosphate + UDPMurNAc(oyl-L-Ala-D-gamma-Glu-L-Lys-D-Ala-D-Ala) (R04573, EC 6.3.2.10). Catalysed by UDP-N-acetylmuramoyl-tripeptide--D-alanyl-D-alanine ligase: CIG75_13505.
  UDPMurNAc(oyl-L-Ala-D-gamma-Glu-L-Lys-D-Ala-D-Ala) <=> MurAc(oyl-L-Ala-D-gamma-Glu-L-Lys-D-Ala-D-Ala)-diphospho-undecaprenol. UDPMurNAc(oyl-L-Ala-D-gamma-Glu-L-Lys-D-Ala-D-Ala) + di-trans,poly-cis-Undecaprenyl phosphate <=> UMP + MurAc(oyl-L-Ala-D-gamma-Glu-L-Lys-D-Ala-D-Ala)-diphospho-undecaprenol (R05629, EC 2.7.8.13). Catalysed by phospho-N-acetylmuramoyl-pentapeptide-transferase: CIG75_13500.
  MurAc(oyl-L-Ala-D-gamma-Glu-L-Lys-D-Ala-D-Ala)-diphospho-undecaprenol <=> Undecaprenyl-diphospho-N-acetylmuramoyl-(N-acetylglucosamine)-L-alanyl-gamma-D-glutamyl-L-lysyl-D-alanyl-D-alanine. MurAc(oyl-L-Ala-D-gamma-Glu-L-Lys-D-Ala-D-Ala)-diphospho-undecaprenol + UDP-N-acetyl-alpha-D-glucosamine <=> Undecaprenyl-diphospho-N-acetylmuramoyl-(N-acetylglucosamine)-L-alanyl-gamma-D-glutamyl-L-lysyl-D-alanyl-D-alanine + UDP (R05662, EC 2.4.1.227). Catalysed by UDP-N-acetylglucosamine--N-acetylmuramyl-(pentapeptide) pyrophosphoryl-undecaprenol N-acetylglucosamine transferase: CIG75_06530.
  Undecaprenyl-diphospho-N-acetylmuramoyl-(N-acetylglucosamine)-L-alanyl-gamma-D-glutamyl-L-lysyl-D-alanyl-D-alanine <=> Undecaprenyl-diphospho-N-acetylmuramoyl-(N-acetylglucosamine)-L-alanyl-D-isoglutaminyl-L-lysyl-D-alanyl-D-alanine. ATP + Undecaprenyl-diphospho-N-acetylmuramoyl-(N-acetylglucosamine)-L-alanyl-gamma-D-glutamyl-L-lysyl-D-alanyl-D-alanine + Ammonia <=> ADP + Orthophosphate + Undecaprenyl-diphospho-N-acetylmuramoyl-(N-acetylglucosamine)-L-alanyl-D-isoglutaminyl-L-lysyl-D-alanyl-D-alanine (R05030, EC 6.3.5.13). Catalysed by lipid II isoglutaminyl synthase (glutamine-hydrolysing): CIG75_14125; lipid II isoglutaminyl synthase (glutamine-hydrolysing): CIG75_14130.
  XTP <=> Xanthosine 5'-phosphate. XTP + H2O <=> Xanthosine 5'-phosphate + Diphosphate (R02720, EC 3.6.1.66). Catalysed by XTP/dITP diphosphohydrolase: CIG75_02640, CIG75_07810.
  Pantetheine <=> Pantetheine 4'-phosphate. ATP + Pantetheine <=> ADP + Pantetheine 4'-phosphate (R02971, EC 2.7.1.33). Catalysed by type III pantothenate kinase: CIG75_01710.
  UDP-N-acetylmuramoyl-L-alanine <=> UDP-N-acetylmuramate. ATP + UDP-N-acetylmuramate + L-Alanine <=> ADP + Orthophosphate + UDP-N-acetylmuramoyl-L-alanine (R03193, EC 6.3.2.8). Catalysed by UDP-N-acetylmuramate--alanine ligase: murC (CIG75_04360), murC (CIG75_10265).
  O-Acetyl-L-homoserine <=> L-Cystathionine. O-Acetyl-L-homoserine + L-Cysteine <=> L-Cystathionine + Acetate (R03217, EC 2.5.1.48). Catalysed by cystathionine gamma-synthase: CIG75_09295.
  4-Trimethylammoniobutanal <=> 4-Trimethylammoniobutanoate. 4-Trimethylammoniobutanal + NAD+ + H2O <=> 4-Trimethylammoniobutanoate + NADH + H+ (R03283, EC 1.2.1.3). Catalysed by aldehyde dehydrogenase (NAD+): CIG75_04085.
  2',3'-Cyclic AMP <=> 3'-AMP. 2',3'-Cyclic AMP + H2O <=> 3'-AMP (R03537, EC 3.1.4.16). Catalysed by 2',3'-cyclic-nucleotide 2'-phosphodiesterase: CIG75_11560.
  3'-AMP <=> Adenosine. 3'-AMP + H2O <=> Adenosine + Orthophosphate (R01562, EC 3.1.3.6). Catalysed by 5'/3'-nucleotidase: CIG75_09975.
  2',3'-Cyclic UMP <=> 3'-UMP. 2',3'-Cyclic UMP + H2O <=> 3'-UMP (R03538, EC 3.1.4.16). Catalysed by 2',3'-cyclic-nucleotide 2'-phosphodiesterase: CIG75_11560.
  3'-UMP <=> Uridine. 3'-UMP + H2O <=> Uridine + Orthophosphate (R01877, EC 3.1.3.6). Catalysed by 5'/3'-nucleotidase: CIG75_09975.
  Carbamate <=> Carbamoyl phosphate. ATP + Carbamate <=> ADP + Carbamoyl phosphate (R01395, EC 6.3.5.5). Catalysed by carbamoyl-phosphate synthase large subunit: CIG75_13025, CIG75_17605; carbamoyl-phosphate synthase small subunit: CIG75_13030, CIG75_17610.
  D-Allose 6-phosphate <=> D-Allulose 6-phosphate (R09030, EC 5.3.1.6). Catalysed by ribose 5-phosphate isomerase B: rpiB.
  Hydrogen selenide <=> Selenophosphoric acid. ATP + Hydrogen selenide + H2O <=> AMP + Selenophosphoric acid + Orthophosphate (R03595, EC 2.7.9.3). Catalysed by selenide, water dikinase: selD (CIG75_06825).
  Selenophosphoric acid <=> L-Selenocysteinyl-tRNA(Sec). L-Seryl-tRNA(Sec) + Selenophosphoric acid <=> L-Selenocysteinyl-tRNA(Sec) + Orthophosphate (R08219, EC 2.9.1.1). Catalysed by L-seryl-tRNA(Ser) seleniumtransferase: CIG75_06820.
  Glutaminyl-tRNA <=> L-Glutamine. ATP + L-Glutamine + tRNA(Gln) <=> AMP + Diphosphate + Glutaminyl-tRNA (R03652, EC 6.1.1.18). Catalysed by glutaminyl-tRNA synthetase: CIG75_00955.
  Phylloquinone <=> Phylloquinol. Phylloquinone + NADH + H+ <=> Phylloquinol + NAD+ (R03816, EC 1.6.5.2). Catalysed by NAD(P)H dehydrogenase (quinone): CIG75_00760.
  Glutaminyl-tRNA <=> L-Glutamyl-tRNA(Gln). Glutaminyl-tRNA + L-Glutamate + Orthophosphate + ADP <=> L-Glutamyl-tRNA(Gln) + L-Glutamine + ATP + H2O (R03905, EC 6.3.5.7). Catalysed by aspartyl-tRNA(Asn)/glutamyl-tRNA(Gln) amidotransferase subunit A: CIG75_03830; aspartyl-tRNA(Asn)/glutamyl-tRNA(Gln) amidotransferase subunit B: CIG75_03835; aspartyl-tRNA(Asn)/glutamyl-tRNA(Gln) amidotransferase subunit C: CIG75_03825.
  L-Glutamyl-tRNA(Gln) <=> L-Glutamate. ATP + L-Glutamate + tRNA(Gln) <=> AMP + Diphosphate + L-Glutamyl-tRNA(Gln) (R03651, EC 6.1.1.24). Catalysed by nondiscriminating glutamyl-tRNA synthetase: CIG75_19845.
  2',3'-Cyclic CMP <=> 3'-CMP. 2',3'-Cyclic CMP + H2O <=> 3'-CMP (R03929, EC 3.1.4.16). Catalysed by 2',3'-cyclic-nucleotide 2'-phosphodiesterase: CIG75_11560.
  3'-CMP <=> Cytidine. 3'-CMP + H2O <=> Cytidine + Orthophosphate (R02370, EC 3.1.3.6). Catalysed by 5'/3'-nucleotidase: CIG75_09975.
  2-Aminoethylphosphonate <=> Phosphonoacetaldehyde. 2-Aminoethylphosphonate + Pyruvate <=> Phosphonoacetaldehyde + L-Alanine (R04152, EC 2.6.1.37). Catalysed by 2-aminoethylphosphonate-pyruvate transaminase: CIG75_15890.
  (2S,3S)-3-Hydroxy-2-methylbutanoyl-CoA <=> 2-Methylacetoacetyl-CoA. (2S,3S)-3-Hydroxy-2-methylbutanoyl-CoA + NAD+ <=> 2-Methylacetoacetyl-CoA + NADH + H+ (R04203, EC 1.1.1.35). Catalysed by 3-hydroxyacyl-CoA dehydrogenase: CIG75_09570.
  2-Methylbut-2-enoyl-CoA <=> (S)-2-Methylbutanoyl-CoA. (S)-2-Methylbutanoyl-CoA + Acceptor <=> 2-Methylbut-2-enoyl-CoA + Reduced acceptor (R03172, EC 1.3.8.1). Catalysed by butyryl-CoA dehydrogenase: CIG75_01625.
  5-Hydroxyindoleacetaldehyde <=> 5-Hydroxyindoleacetate. 5-Hydroxyindoleacetaldehyde + NAD+ + H2O <=> 5-Hydroxyindoleacetate + H+ + NADH (R04903, EC 1.2.1.3). Catalysed by aldehyde dehydrogenase (NAD+): CIG75_04085.
  L-Selenocysteine <=> L-Selenocystathionine. O-Phosphorylhomoserine + L-Selenocysteine <=> L-Selenocystathionine + Orthophosphate (R04944, EC 2.5.1.48). Catalysed by cystathionine gamma-synthase: CIG75_09295.
  L-Selenocystathionine <=> Selenohomocysteine. L-Selenocystathionine + H2O <=> Selenohomocysteine + Ammonia + Pyruvate (R04941, EC 4.4.1.13). Catalysed by cysteine-S-conjugate beta-lyase: CIG75_09300.
  Selenohomocysteine <=> L-Selenomethionine. Selenohomocysteine + 5-Methyltetrahydropteroyltri-L-glutamate <=> L-Selenomethionine + Tetrahydropteroyltri-L-glutamate (R09365, EC 2.1.1.13). Catalysed by 5-methyltetrahydrofolate--homocysteine methyltransferase: metH; methionine synthase / methylenetetrahydrofolate reductase (NADH): CIG75_04095.
  L-Selenomethionine <=> Methaneselenol. L-Selenomethionine + H2O <=> Methaneselenol + Ammonia + 2-Oxobutanoate (R04770, EC 4.4.1.11). Catalysed by methionine-gamma-lyase: megL, CIG75_15095.
  L-Selenomethionine <=> Selenomethionyl-tRNA(Met). ATP + L-Selenomethionine + tRNA(Met) <=> AMP + Diphosphate + Selenomethionyl-tRNA(Met) (R04773, EC 6.1.1.10). Catalysed by methionyl-tRNA synthetase: CIG75_20450.
  L-Selenocysteine <=> L-Selenocystathionine. O-Succinyl-L-homoserine + L-Selenocysteine <=> L-Selenocystathionine + Succinate (R04946, EC 2.5.1.48). Catalysed by cystathionine gamma-synthase: CIG75_09295.
  2',3'-Cyclic GMP <=> Guanosine 3'-phosphate. 2',3'-Cyclic GMP + H2O <=> Guanosine 3'-phosphate (R05135, EC 3.1.4.16). Catalysed by 2',3'-cyclic-nucleotide 2'-phosphodiesterase: CIG75_11560.
  Guanosine 3'-phosphate <=> Guanosine. Guanosine 3'-phosphate + H2O <=> Guanosine + Orthophosphate (R02148, EC 3.1.3.6). Catalysed by 5'/3'-nucleotidase: CIG75_09975.
  trans-3-Chloroacrylic acid <=> trans-3-Chloroallyl aldehyde. trans-3-Chloroallyl aldehyde + H2O <=> trans-3-Chloroacrylic acid + 2 H+ (R05237, EC 1.2.1.3). Catalysed by aldehyde dehydrogenase (NAD+): CIG75_04085.
  cis-3-Chloroacrylic acid <=> cis-3-Chloroallyl aldehyde. cis-3-Chloroallyl aldehyde + H2O <=> cis-3-Chloroacrylic acid + 2 H+ (R05238, EC 1.2.1.3). Catalysed by aldehyde dehydrogenase (NAD+): CIG75_04085.
  Chloroacetic acid <=> Chloroacetaldehyde. Chloroacetaldehyde + NAD+ + H2O <=> Chloroacetic acid + NADH + H+ (R05286, EC 1.2.1.3). Catalysed by aldehyde dehydrogenase (NAD+): CIG75_04085.
  Chloroacetic acid <=> Glycolate. Chloroacetic acid + H2O <=> Glycolate + Hydrochloric acid (R05287, EC 3.8.1.2). Catalysed by 2-haloacid dehalogenase: CIG75_02770.
  L-Allothreonine <=> Glycine. L-Allothreonine <=> Glycine + Acetaldehyde (R06171, EC 4.1.2.48). Catalysed by threonine aldolase: CIG75_03445, CIG75_06880, CIG75_06885.
  (S)-2-Aminobutanoate <=> 2-Oxobutanoate. (S)-2-Aminobutanoate + 2-Oxoglutarate <=> 2-Oxobutanoate + L-Glutamate (R10991, EC 2.6.1.42). Catalysed by branched-chain amino acid aminotransferase: CIG75_14485.
  Acyl-[acyl-carrier protein] <=> Acyl phosphate. Acyl-[acyl-carrier protein] + Orthophosphate <=> Acyl phosphate + Acyl-carrier protein (R12240, EC 2.3.1.274). Catalysed by phosphate acyltransferase: CIG75_12375.
  Acyl-[acyl-carrier protein] + Malonyl-[acyl-carrier protein] <=> 3-Oxoacyl-[acyl-carrier protein] + CO2 + Acyl-carrier protein (R02768, EC 2.3.1.179). Catalysed by 3-oxoacyl-[acyl-carrier-protein] synthase II: fabF.

[Other genes on the map]
  CIG75_07645: hypothetical protein [K00404; EC 7.1.1.9]
  CIG75_07640: hypothetical protein [K00405]
  atpB (CIG75_01915): ATP synthase F0 subunit A [K02108]
  atpF (CIG75_01925): ATP synthase F0 subunit B [K02109]
  CIG75_01920: hypothetical protein [K02110]
  CIG75_01935: F0F1 ATP synthase subunit alpha [K02111; EC 7.1.2.2, 7.2.2.1]
  atpD (CIG75_01945): F0F1 ATP synthase subunit beta [K02112; EC 7.1.2.2, 7.2.2.1]
  CIG75_01930: hypothetical protein [K02113]
  CIG75_01950: F0F1 ATP synthase subunit epsilon [K02114]
  atpG (CIG75_01940): ATP synthase F1 subunit gamma [K02115]
  CIG75_03395: cytochrome C [K02274; EC 7.1.1.9]
  ctaD (CIG75_16700): cytochrome c oxidase subunit I [K02274; EC 7.1.1.9]
  CIG75_03400: cytochrome C oxidase subunit II [K02275; EC 7.1.1.9]
  coxB (CIG75_16705): cytochrome c oxidase subunit II [K02275; EC 7.1.1.9]
  CIG75_19300: hypothetical protein [K02275; EC 7.1.1.9]
  nagB (CIG75_10240): glucosamine-6-phosphate deaminase [K02564; EC 3.5.99.6]
  CIG75_14905: hypothetical protein [K03885; EC 1.6.5.9]
  CIG75_16015: hypothetical protein [K03885; EC 1.6.5.9]
  CIG75_11420: Rieske (2Fe-2S) protein [K03886; EC 7.1.1.8]
  CIG75_11415: cytochrome b6 [K03887; EC 7.1.1.8]
  CIG75_11410: cytochrome c class I [K03888; EC 7.1.1.8]
  CIG75_00150: hypothetical protein [K07258; EC 3.4.16.4]
  CIG75_08590: D-alanyl-D-alanine carboxypeptidase [K07258; EC 3.4.16.4]
  CIG75_08750: hypothetical protein [K07258; EC 3.4.16.4]
  CIG75_08815: D-alanyl-D-alanine carboxypeptidase [K07258; EC 3.4.16.4]
  CIG75_03075: hypothetical protein [K07260; EC 3.4.17.14]
  CIG75_04780: D-Ala-D-Ala carboxypeptidase VanY [K07260; EC 3.4.17.14]
  CIG75_13515: stage V sporulation protein D [K08384]
  CIG75_13520: hypothetical protein [K08384]
  CIG75_09130: hypothetical protein [K12555; EC 2.4.99.28, 3.4.16.4]
  CIG75_05515: hypothetical protein [K13687; EC 2.4.2.-]
  CIG75_01430: hypothetical protein [K21464; EC 2.4.99.28, 3.4.16.4]
  CIG75_08085: hypothetical protein [K21465]
  CIG75_04985: hypothetical protein [K21469; EC 3.4.16.4]
  CIG75_10235: hypothetical protein [K21469; EC 3.4.16.4]

[Modules complete in this genome]
  Cysteine biosynthesis, serine => cysteine (M00021)
  Shikimate pathway, phosphoenolpyruvate + erythrose-4P => chorismate (M00022)
  Tryptophan biosynthesis, chorismate => tryptophan (M00023)
  Riboflavin biosynthesis, plants and bacteria, GTP => riboflavin/FMN/FAD (M00125)
  C10-C20 isoprenoid biosynthesis, bacteria (M00364)
  Ornithine biosynthesis, glutamate => ornithine (M00028)
  Pyrimidine degradation, uracil => beta-alanine, thymine => 3-aminoisobutanoate (M00046)
  Adenine ribonucleotide biosynthesis, IMP => ADP,ATP (M00049)
  Pyrimidine ribonucleotide biosynthesis, UMP => UDP/UTP,CDP/CTP (M00052)
  Methionine salvage pathway (M00034)
  beta-Oxidation, acyl-CoA synthesis (M00086)
  Polyamine biosynthesis, arginine => agmatine => putrescine => spermidine (M00133)
  C1-unit interconversion, prokaryotes (M00140)
  Citrate cycle, first carbon oxidation, oxaloacetate => 2-oxoglutarate (M00010)
  Citrate cycle, second carbon oxidation, 2-oxoglutarate => oxaloacetate (M00011)
  Glycolysis, core module involving three-carbon compounds (M00002)
  Gluconeogenesis, oxaloacetate => fructose-6P (M00003)
  PRPP biosynthesis, ribose-5P => PRPP (M00005)
  Glycolysis (Embden-Meyerhof pathway), glucose => pyruvate (M00001)
  NAD biosynthesis, aspartate => quinolinate => NAD (M00115)
  Pantothenate biosynthesis, valine/L-aspartate => pantothenate (M00119)
  Pentose phosphate pathway, non-oxidative phase, fructose-6P => ribose-5P (M00007)
  Citrate cycle (TCA cycle, Krebs cycle) (M00009)
  Methionine biosynthesis, aspartate => homoserine => methionine (M00017)
  Coenzyme A biosynthesis, pantothenate => CoA (M00120)
  Cobalamin biosynthesis, cobyrinate a,c-diamide => cobalamin (M00122)
  C5 isoprenoid biosynthesis, non-mevalonate pathway (M00096)
  Cytochrome bc1 complex respiratory unit (M00151)
  UDP-Glc biosynthesis, Glc => UDP-Glc (M00549)
  Glycine cleavage system (M00621)
  F-type ATPase, prokaryotes and chloroplasts (M00157)
  Fatty acid biosynthesis, initiation (M00082)
  Fatty acid biosynthesis, elongation (M00083)
  Pyruvate oxidation, pyruvate => acetyl-CoA (M00307)
  Phosphatidylethanolamine (PE) biosynthesis, PA => PS => PE (M00093)
  Arginine biosynthesis, ornithine => arginine (M00844)
  Siroheme biosynthesis, glutamyl-tRNA => siroheme (M00846)
  Staphyloferrin B biosynthesis, L-serine => staphyloferrin B (M00875)
  Lipoic acid biosynthesis, plants and bacteria, octanoyl-ACP => dihydrolipoyl-E2/H (M00881)
  Molybdenum cofactor biosynthesis, GTP => molybdenum cofactor (M00880)
  Proline degradation, proline => glutamate (M00970)
  Proline metabolism (M00972)
  Heme biosynthesis, bacteria, glutamyl-tRNA => coproporphyrin III => heme (M00926)
  UDP-GlcNAc biosynthesis, prokaryotes, Fru-6P => UDP-GlcNAc (M00909)
  Pyridoxal phosphate biosynthesis, R5P + glyceraldehyde-3P + glutamine => pyridoxal-P (M00916)
  UDP-MurNAc biosynthesis, Fru-6P => UDP-MurNAc (M00995)
  PreQ1 biosynthesis, GTP => 7-Aminomethyl-7-deazaguanine (M00988)
  UDP-GlcA/GalA biosynthesis, UDP-Glc => UDP-GlcA => UDP-GalA (M00999)
  GDP-Man biosynthesis, Fru-6P => GDP-Man (M01000)

[Related pathways]
  Glycolysis / Gluconeogenesis; Citrate cycle (TCA cycle); Pentose phosphate pathway; Pentose and glucuronate interconversions; Fructose and mannose metabolism; Galactose metabolism; Ascorbate and aldarate metabolism; Fatty acid biosynthesis; Fatty acid elongation; Fatty acid degradation; Mycolic acid biosynthesis; Ubiquinone and other terpenoid-quinone biosynthesis; Oxidative phosphorylation; Arginine biosynthesis; Purine metabolism; Pyrimidine metabolism; Alanine, aspartate and glutamate metabolism; Glycine, serine and threonine metabolism; Monobactam biosynthesis; Cysteine and methionine metabolism; Valine, leucine and isoleucine degradation; Valine, leucine and isoleucine biosynthesis; Lysine biosynthesis; Lysine degradation; Penicillin and cephalosporin biosynthesis; Arginine and proline metabolism; Histidine metabolism; Tyrosine metabolism; Phenylalanine metabolism; Benzoate degradation; Tryptophan metabolism; Phenylalanine, tyrosine and tryptophan biosynthesis; Novobiocin biosynthesis; Phenazine biosynthesis; beta-Alanine metabolism; Taurine and hypotaurine metabolism; Phosphonate and phosphinate metabolism; Selenocompound metabolism; Cyanoamino acid metabolism; D-Amino acid metabolism; Glutathione metabolism; Starch and sucrose metabolism; Amino sugar and nucleotide sugar metabolism; Streptomycin biosynthesis; O-Antigen nucleotide sugar biosynthesis; Exopolysaccharide biosynthesis; Peptidoglycan biosynthesis; Teichoic acid biosynthesis; Glycerolipid metabolism; Inositol phosphate metabolism; Glycerophospholipid metabolism; Arabinogalactan biosynthesis - Mycobacterium; alpha-Linolenic acid metabolism; Pyruvate metabolism; Chloroalkane and chloroalkene degradation; Glyoxylate and dicarboxylate metabolism; Propanoate metabolism; Butanoate metabolism; C5-Branched dibasic acid metabolism; One carbon pool by folate; Methane metabolism; Carbon fixation by Calvin cycle; Other carbon fixation pathways; Thiamine metabolism; Riboflavin metabolism; Vitamin B6 metabolism; Nicotinate and nicotinamide metabolism; Pantothenate and CoA biosynthesis; Biotin metabolism; Lipoic acid metabolism; Folate biosynthesis; Porphyrin metabolism; Terpenoid backbone biosynthesis; Pinene, camphor and geraniol degradation; Nitrogen metabolism; Sulfur metabolism; Biosynthesis of various other secondary metabolites; Biosynthesis of various antibiotics; Biosynthesis of various plant secondary metabolites; Biosynthesis of unsaturated fatty acids; Biosynthesis of siderophore group nonribosomal peptides
